One subsystem of AGORA2 Lactobacillus nov ERR2221311, a genome-scale metabolic model of Lactobacillus nov ERR2221311, version 2.01: 113 reactions and 75 genes.
Reactions are grouped by the subsystem they have in other AGORA2 strains.

1. meso-2,6-Diaminoheptanedioate transport via proton symport, reversible
   meso-2,6-Diaminoheptanedioate [extracellular] + H+ [extracellular] <=> meso-2,6-Diaminoheptanedioate [cytoplasm] + H+ [cytoplasm]

2. Acetaldehyde Reversible Transport
   Acetaldehyde [extracellular] <=> Acetaldehyde [cytoplasm]

3. N-Acetyl-D-glucosamine transport via PEP:Pyr PTS, EC 2.7.1.69
   N-acetyl-D-glucosamine [extracellular] + Phosphoenolpyruvate [cytoplasm] => N-acetyl-D-glucosamine 6-phosphate(2-) [cytoplasm] + Pyruvate [cytoplasm]
   Genes: (ERR2221311.contigs.RAST.CDS.1386 or ERR2221311.contigs.RAST.CDS.1227) and unknown genes

4. acetate transporter
   Acetate [extracellular] <=> Acetate [cytoplasm]

5. 2-oxoglutarate reversible transport via symport
   2-Oxoglutarate [extracellular] + H+ [extracellular] <=> 2-Oxoglutarate [cytoplasm] + H+ [cytoplasm]
   Genes: ERR2221311.contigs.RAST.CDS.1887

6. L-alanyl-L-aspartate transport via ABC system
   L-alanyl-L-aspartate [extracellular] + ATP [cytoplasm] + H2O [cytoplasm] => ADP [cytoplasm] + L-alanyl-L-aspartate [cytoplasm] + H+ [cytoplasm] + phosphate [cytoplasm]
   Genes: ERR2221311.contigs.RAST.CDS.1918 or ERR2221311.contigs.RAST.CDS.1920 or ERR2221311.contigs.RAST.CDS.1919 or ERR2221311.contigs.RAST.CDS.1922

7. L-alanyl-L-glutamine transport via ABC system
   L-alanyl-L-glutamine [extracellular] + ATP [cytoplasm] + H2O [cytoplasm] => ADP [cytoplasm] + L-alanyl-L-glutamine [cytoplasm] + H+ [cytoplasm] + phosphate [cytoplasm]
   Genes: ERR2221311.contigs.RAST.CDS.1918 or ERR2221311.contigs.RAST.CDS.1920 or ERR2221311.contigs.RAST.CDS.1919 or ERR2221311.contigs.RAST.CDS.1922

8. L-alanyl-L-glutamate transport via ABC system
   L-alanyl-L-glutamate [extracellular] + ATP [cytoplasm] + H2O [cytoplasm] => ADP [cytoplasm] + L-alanyl-L-glutamate [cytoplasm] + H+ [cytoplasm] + phosphate [cytoplasm]
   Genes: ERR2221311.contigs.RAST.CDS.1918 or ERR2221311.contigs.RAST.CDS.1920 or ERR2221311.contigs.RAST.CDS.1919 or ERR2221311.contigs.RAST.CDS.1922

9. L-alanylglycine transport via ABC system
   L-alanylglycine [extracellular] + ATP [cytoplasm] + H2O [cytoplasm] => ADP [cytoplasm] + L-alanylglycine [cytoplasm] + H+ [cytoplasm] + phosphate [cytoplasm]
   Genes: ERR2221311.contigs.RAST.CDS.1918 or ERR2221311.contigs.RAST.CDS.1920 or ERR2221311.contigs.RAST.CDS.1919 or ERR2221311.contigs.RAST.CDS.1922

10. L-alanyl-L-histidine transport via ABC system
   L-alanyl-L-histidine [extracellular] + ATP [cytoplasm] + H2O [cytoplasm] => ADP [cytoplasm] + L-alanyl-L-histidine [cytoplasm] + H+ [cytoplasm] + phosphate [cytoplasm]
   Genes: ERR2221311.contigs.RAST.CDS.1918 or ERR2221311.contigs.RAST.CDS.1920 or ERR2221311.contigs.RAST.CDS.1919 or ERR2221311.contigs.RAST.CDS.1922

11. L-alanyl-L-leucine transport via ABC system
   L-alanyl-L-leucine [extracellular] + ATP [cytoplasm] + H2O [cytoplasm] => ADP [cytoplasm] + L-alanyl-L-leucine [cytoplasm] + H+ [cytoplasm] + phosphate [cytoplasm]
   Genes: ERR2221311.contigs.RAST.CDS.1918 or ERR2221311.contigs.RAST.CDS.1920 or ERR2221311.contigs.RAST.CDS.1919 or ERR2221311.contigs.RAST.CDS.1922

12. L-alanyl-L-threonine transport via ABC system
   L-alanyl-L-threonine [extracellular] + ATP [cytoplasm] + H2O [cytoplasm] => ADP [cytoplasm] + L-alanyl-L-threonine [cytoplasm] + H+ [cytoplasm] + phosphate [cytoplasm]
   Genes: ERR2221311.contigs.RAST.CDS.1918 or ERR2221311.contigs.RAST.CDS.1920 or ERR2221311.contigs.RAST.CDS.1919 or ERR2221311.contigs.RAST.CDS.1922

13. arbutin transport via PEP:Pyr PTS
   Arbutin [extracellular] + Phosphoenolpyruvate [cytoplasm] => Arbutin 6-phosphate [cytoplasm] + Pyruvate [cytoplasm]
   Genes: unknown genes and (ERR2221311.contigs.RAST.CDS.1227 or ERR2221311.contigs.RAST.CDS.1386)

14. L arginine transport in via proton symport
   L-arginine [extracellular] + H+ [extracellular] => L-arginine [cytoplasm] + H+ [cytoplasm]

15. Y+Lat2 Utilized Transport
   L-arginine [extracellular] + Ornithine [cytoplasm] <=> L-arginine [cytoplasm] + Ornithine [extracellular]
   Genes: ERR2221311.contigs.RAST.CDS.1826 or ERR2221311.contigs.RAST.CDS.1798 or ERR2221311.contigs.RAST.CDS.1395 or ERR2221311.contigs.RAST.CDS.955 or ERR2221311.contigs.RAST.CDS.949 or ERR2221311.contigs.RAST.CDS.950 or ERR2221311.contigs.RAST.CDS.1830 or ERR2221311.contigs.RAST.CDS.1825 or ERR2221311.contigs.RAST.CDS.1394 or ERR2221311.contigs.RAST.CDS.951

16. arsenobetaine transport in via proton symport
   Arsenobetaine [extracellular] + H+ [extracellular] <=> Arsenobetaine [cytoplasm] + H+ [cytoplasm]
   Genes: ERR2221311.contigs.RAST.CDS.1194

17. Calcium transport via proton antiport, irreversible
   calcium(2+) [extracellular] + H+ [cytoplasm] => calcium(2+) [cytoplasm] + H+ [extracellular]

18. cadmium transport out via ABC system, EC 3.6.3.3, 3.6.3.46
   ATP [cytoplasm] + Cadmium [cytoplasm] + H2O [cytoplasm] => ADP [cytoplasm] + Cadmium [extracellular] + H+ [cytoplasm] + phosphate [cytoplasm]
   Genes: ERR2221311.contigs.RAST.CDS.698 or ERR2221311.contigs.RAST.CDS.1932 or ERR2221311.contigs.RAST.CDS.377 or ERR2221311.contigs.RAST.CDS.1481 or ERR2221311.contigs.RAST.CDS.178 or ERR2221311.contigs.RAST.CDS.177

19. cadmium transport out via antiport, reversible
   Cadmium [cytoplasm] + H+ [extracellular] + potassium [extracellular] <=> Cadmium [extracellular] + H+ [cytoplasm] + potassium [cytoplasm]
   Genes: ERR2221311.contigs.RAST.CDS.1494

20. potassium transport via uniport reversible (facilitated diffusion)
   potassium [extracellular] <=> potassium [cytoplasm]

21. potassium proton antiporter irreversible
   H+ [extracellular] + potassium [cytoplasm] => H+ [cytoplasm] + potassium [extracellular]
   Genes: ERR2221311.contigs.RAST.CDS.1926 or ERR2221311.contigs.RAST.CDS.1925

22. Zinc transport out via antiport
   H+ [extracellular] + potassium [extracellular] + Zinc [cytoplasm] <=> H+ [cytoplasm] + potassium [cytoplasm] + Zinc [extracellular]
   Genes: ERR2221311.contigs.RAST.CDS.1494

23. zinc transport via ABC system, EC 3.6.3.5
   ATP [cytoplasm] + H2O [cytoplasm] + Zinc [extracellular] => ADP [cytoplasm] + H+ [cytoplasm] + phosphate [cytoplasm] + Zinc [cytoplasm]
   Genes: ERR2221311.contigs.RAST.CDS.858 and ERR2221311.contigs.RAST.CDS.859 and ERR2221311.contigs.RAST.CDS.857

24. cellobiose transport via PEPPyr PTS
   cellobiose [extracellular] + Phosphoenolpyruvate [cytoplasm] => 6-Phospho-beta-D-glucosyl-(1,4)-D-glucose [cytoplasm] + Pyruvate [cytoplasm]
   Genes: unknown gene and (ERR2221311.contigs.RAST.CDS.450 or ERR2221311.contigs.RAST.CDS.1264)

25. L-cysteinylglycine transport via ABC system
   ATP [cytoplasm] + L-cysteinylglycine [extracellular] + H2O [cytoplasm] => ADP [cytoplasm] + L-cysteinylglycine [cytoplasm] + H+ [cytoplasm] + phosphate [cytoplasm]
   Genes: ERR2221311.contigs.RAST.CDS.1918 or ERR2221311.contigs.RAST.CDS.1920 or ERR2221311.contigs.RAST.CDS.1919 or ERR2221311.contigs.RAST.CDS.1922

26. CO2 Transporter via Diffusion
   CO2 [extracellular] <=> CO2 [cytoplasm]

27. cobalt transport in/out via permease (no H+)
   Co2+ [cytoplasm] <=> Co2+ [extracellular]
   Genes: ERR2221311.contigs.RAST.CDS.1814

28. diacetyl transport out via proton antiport
   Diacetyl [cytoplasm] + H+ [extracellular] => Diacetyl [extracellular] + H+ [cytoplasm]

29. D-Alanine Transport via Proton Symport
   D-alanine [extracellular] + H+ [extracellular] <=> D-alanine [cytoplasm] + H+ [cytoplasm]
   Genes: ERR2221311.contigs.RAST.CDS.498 or ERR2221311.contigs.RAST.CDS.538 or ((ERR2221311.contigs.RAST.CDS.498 or ERR2221311.contigs.RAST.CDS.538) and unknown gene)

30. d_Serine transport via proton symport
   H+ [extracellular] + D-serine [extracellular] <=> H+ [cytoplasm] + D-serine [cytoplasm]
   Genes: ERR2221311.contigs.RAST.CDS.498 or ERR2221311.contigs.RAST.CDS.538

31. D-Lactate Transport via Proton Symport
   H+ [extracellular] + D-lactate [extracellular] <=> H+ [cytoplasm] + D-lactate [cytoplasm]

32. ethanol reversible transport via proton symport
   Ethanol [extracellular] + H+ [extracellular] <=> Ethanol [cytoplasm] + H+ [cytoplasm]

33. iron (II) transport via ABC system
   ATP [cytoplasm] + Fe2+ [extracellular] + H2O [cytoplasm] => ADP [cytoplasm] + Fe2+ [cytoplasm] + H+ [cytoplasm] + phosphate [cytoplasm]

34. iron (III) transport via ABC system, EC 3.6.3.30
   ATP [cytoplasm] + Fe3+ [extracellular] + H2O [cytoplasm] => ADP [cytoplasm] + Fe3+ [cytoplasm] + H+ [cytoplasm] + phosphate [cytoplasm]

35. Folate Transport via Proton Symport
   Folate [extracellular] + H+ [extracellular] <=> Folate [cytoplasm] + H+ [cytoplasm]

36. D-fructose transport via PEP:Pyr PTS
   D-Fructose [extracellular] + Phosphoenolpyruvate [cytoplasm] => D-Fructose 1-phosphate [cytoplasm] + Pyruvate [cytoplasm]
   Genes: unknown genes and (ERR2221311.contigs.RAST.CDS.1386 or ERR2221311.contigs.RAST.CDS.1227) and unknown gene

37. Galactitol transport via PEP:Pyr PTS
   galactitol [extracellular] + Phosphoenolpyruvate [cytoplasm] => Galactitol 1-phosphate [cytoplasm] + Pyruvate [cytoplasm]
   Genes: ERR2221311.contigs.RAST.CDS.1711 and (ERR2221311.contigs.RAST.CDS.1386 or ERR2221311.contigs.RAST.CDS.1227) and unknown genes

38. D-galactose transport via ABC system, EC 3.6.3.17
   ATP [cytoplasm] + D-Galactose [extracellular] + H2O [cytoplasm] => ADP [cytoplasm] + D-Galactose [cytoplasm] + H+ [cytoplasm] + phosphate [cytoplasm]

39. D-glucosamine transport via PEP:Pyr PTS
   D-Glucosamine [extracellular] + Phosphoenolpyruvate [cytoplasm] => D-Glucosamine 6-phosphate [cytoplasm] + Pyruvate [cytoplasm]
   Genes: unknown gene and (ERR2221311.contigs.RAST.CDS.1227 or ERR2221311.contigs.RAST.CDS.1386)

40. D-glucose transport via PEP:Pyr PTS
   D-glucose [extracellular] + Phosphoenolpyruvate [cytoplasm] => D-Glucose 6-phosphate [cytoplasm] + Pyruvate [cytoplasm]
   Genes: unknown gene and (ERR2221311.contigs.RAST.CDS.1227 or ERR2221311.contigs.RAST.CDS.1386) and unknown genes

41. L-glutamine transport via ABC system, EC 3.6.3.21
   ATP [cytoplasm] + L-glutamine [extracellular] + H2O [cytoplasm] => ADP [cytoplasm] + L-glutamine [cytoplasm] + H+ [cytoplasm] + phosphate [cytoplasm]
   Genes: (ERR2221311.contigs.RAST.CDS.500 or ERR2221311.contigs.RAST.CDS.1866) and (ERR2221311.contigs.RAST.CDS.500 or ERR2221311.contigs.RAST.CDS.1868) and ERR2221311.contigs.RAST.CDS.499

42. L-glutamate transport via proton symport, reversible
   L-glutamate [extracellular] + H+ [extracellular] <=> L-glutamate [cytoplasm] + H+ [cytoplasm]
   Genes: ERR2221311.contigs.RAST.CDS.1801

43. Glycyl-L-asparagine transport via ABC system
   ATP [cytoplasm] + Glycyl-L-asparagine [extracellular] + H2O [cytoplasm] => ADP [cytoplasm] + Glycyl-L-asparagine [cytoplasm] + H+ [cytoplasm] + phosphate [cytoplasm]
   Genes: ERR2221311.contigs.RAST.CDS.1918 or ERR2221311.contigs.RAST.CDS.1920 or ERR2221311.contigs.RAST.CDS.1919 or ERR2221311.contigs.RAST.CDS.1922

44. Glycyl-L-aspartate transport via ABC system
   ATP [cytoplasm] + Glycyl-L-aspartate [extracellular] + H2O [cytoplasm] => ADP [cytoplasm] + Glycyl-L-aspartate [cytoplasm] + H+ [cytoplasm] + phosphate [cytoplasm]
   Genes: ERR2221311.contigs.RAST.CDS.1918 or ERR2221311.contigs.RAST.CDS.1920 or ERR2221311.contigs.RAST.CDS.1919 or ERR2221311.contigs.RAST.CDS.1922

45. Glycine betaine transport via ABC system
   ATP [cytoplasm] + glycine betaine [extracellular] + H2O [cytoplasm] => ADP [cytoplasm] + glycine betaine [cytoplasm] + H+ [cytoplasm] + phosphate [cytoplasm]
   Genes: ERR2221311.contigs.RAST.CDS.1855 or ERR2221311.contigs.RAST.CDS.1856

46. Glycine betaine transport via proton symport, reversible
   glycine betaine [extracellular] + H+ [extracellular] <=> glycine betaine [cytoplasm] + H+ [cytoplasm]
   Genes: ERR2221311.contigs.RAST.CDS.1194

47. glycerol-3-phosphate transport in via proton symport
   Glycerol 3-phosphate [extracellular] + H+ [extracellular] <=> Glycerol 3-phosphate [cytoplasm] + H+ [cytoplasm]
   Genes: ERR2221311.contigs.RAST.CDS.113 or ERR2221311.contigs.RAST.CDS.551 or ERR2221311.contigs.RAST.CDS.295

48. Gly-Cys ABC transporter
   ATP [cytoplasm] + Gly-Cys [extracellular] + H2O [cytoplasm] => ADP [cytoplasm] + Gly-Cys [cytoplasm] + H+ [cytoplasm] + phosphate [cytoplasm]
   Genes: ERR2221311.contigs.RAST.CDS.1918 or ERR2221311.contigs.RAST.CDS.1920 or ERR2221311.contigs.RAST.CDS.1919 or ERR2221311.contigs.RAST.CDS.1922

49. Glycerol Transport via Channel
   Glycerol [cytoplasm] <=> Glycerol [extracellular]
   Genes: ERR2221311.contigs.RAST.CDS.1749

50. Glycyl-L-glutamine transport via ABC system
   ATP [cytoplasm] + Glycyl-L-glutamine [extracellular] + H2O [cytoplasm] => ADP [cytoplasm] + Glycyl-L-glutamine [cytoplasm] + H+ [cytoplasm] + phosphate [cytoplasm]
   Genes: ERR2221311.contigs.RAST.CDS.1918 or ERR2221311.contigs.RAST.CDS.1920 or ERR2221311.contigs.RAST.CDS.1919 or ERR2221311.contigs.RAST.CDS.1922

51. Glycyl-L-glutamate transport via ABC system
   ATP [cytoplasm] + Glycyl-L-glutamate [extracellular] + H2O [cytoplasm] => ADP [cytoplasm] + Glycyl-L-glutamate [cytoplasm] + H+ [cytoplasm] + phosphate [cytoplasm]
   Genes: ERR2221311.contigs.RAST.CDS.1918 or ERR2221311.contigs.RAST.CDS.1920 or ERR2221311.contigs.RAST.CDS.1919 or ERR2221311.contigs.RAST.CDS.1922

52. Transport of Glycylleucine by the Apical Pept1 Amino Acid Transporters
   Glycylleucine [extracellular] + H+ [extracellular] => Glycylleucine [cytoplasm] + H+ [cytoplasm]
   Genes: ERR2221311.contigs.RAST.CDS.1918 or ERR2221311.contigs.RAST.CDS.1920 or ERR2221311.contigs.RAST.CDS.1919 or ERR2221311.contigs.RAST.CDS.1922

53. Glycyl-L-methionine transport via ABC system
   ATP [cytoplasm] + Glycyl-L-methionine [extracellular] + H2O [cytoplasm] => ADP [cytoplasm] + Glycyl-L-methionine [cytoplasm] + H+ [cytoplasm] + phosphate [cytoplasm]
   Genes: ERR2221311.contigs.RAST.CDS.1918 or ERR2221311.contigs.RAST.CDS.1920 or ERR2221311.contigs.RAST.CDS.1919 or ERR2221311.contigs.RAST.CDS.1922

54. Glycyl-L-phenylalanine transport via ABC system
   ATP [cytoplasm] + Glycylphenylalanine [extracellular] + H2O [cytoplasm] => ADP [cytoplasm] + Glycylphenylalanine [cytoplasm] + H+ [cytoplasm] + phosphate [cytoplasm]
   Genes: ERR2221311.contigs.RAST.CDS.1918 or ERR2221311.contigs.RAST.CDS.1920 or ERR2221311.contigs.RAST.CDS.1919 or ERR2221311.contigs.RAST.CDS.1922

55. Glycyl-L-proline transport via ABC system
   ATP [cytoplasm] + Glycylproline [extracellular] + H2O [cytoplasm] => ADP [cytoplasm] + Glycylproline [cytoplasm] + H+ [cytoplasm] + phosphate [cytoplasm]
   Genes: ERR2221311.contigs.RAST.CDS.1918 or ERR2221311.contigs.RAST.CDS.1920 or ERR2221311.contigs.RAST.CDS.1919 or ERR2221311.contigs.RAST.CDS.1922

56. Glycyl-L-tyrosine transport via ABC system
   ATP [cytoplasm] + Glycyl-L-tyrosine [extracellular] + H2O [cytoplasm] => ADP [cytoplasm] + Glycyl-L-tyrosine [cytoplasm] + H+ [cytoplasm] + phosphate [cytoplasm]
   Genes: ERR2221311.contigs.RAST.CDS.1918 or ERR2221311.contigs.RAST.CDS.1920 or ERR2221311.contigs.RAST.CDS.1919 or ERR2221311.contigs.RAST.CDS.1922

57. Glycine Reversible Transport via Proton Symport
   Glycine [extracellular] + H+ [extracellular] <=> Glycine [cytoplasm] + H+ [cytoplasm]
   Genes: ERR2221311.contigs.RAST.CDS.498 or ERR2221311.contigs.RAST.CDS.538

58. H2O Transport via Diffusion
   H2O [extracellular] <=> H2O [cytoplasm]

59. Heme transport via ABC system, EC 3.6.3.41
   ATP [cytoplasm] + H2O [cytoplasm] + Protoheme [extracellular] => ADP [cytoplasm] + H+ [cytoplasm] + Protoheme [cytoplasm] + phosphate [cytoplasm]

60. Mercury (Hg+2) ABC transporter
   ATP [cytoplasm] + H2O [cytoplasm] + Hg2+ [cytoplasm] => ADP [cytoplasm] + H+ [cytoplasm] + Hg2+ [extracellular] + phosphate [cytoplasm]
   Genes: ERR2221311.contigs.RAST.CDS.377 or ERR2221311.contigs.RAST.CDS.1932 or ERR2221311.contigs.RAST.CDS.698 or ERR2221311.contigs.RAST.CDS.177 or ERR2221311.contigs.RAST.CDS.1481 or ERR2221311.contigs.RAST.CDS.178

61. L-histidine reversible transport via proton symport
   H+ [extracellular] + L-histidine [extracellular] <=> H+ [cytoplasm] + L-histidine [cytoplasm]

62. Hypoxanthine Transport
   Hypoxanthine [extracellular] <=> Hypoxanthine [cytoplasm]
   Genes: ERR2221311.contigs.RAST.CDS.319 or ERR2221311.contigs.RAST.CDS.1878

63. L-isoleucine reversible transport via proton symport
   H+ [extracellular] + L-isoleucine [extracellular] <=> H+ [cytoplasm] + L-isoleucine [cytoplasm]
   Genes: ERR2221311.contigs.RAST.CDS.476 or ERR2221311.contigs.RAST.CDS.1692 or ERR2221311.contigs.RAST.CDS.246

64. L-leucine reversible transport via proton symport
   H+ [extracellular] + L-leucine [extracellular] <=> H+ [cytoplasm] + L-leucine [cytoplasm]
   Genes: ERR2221311.contigs.RAST.CDS.246 or ERR2221311.contigs.RAST.CDS.1692 or ERR2221311.contigs.RAST.CDS.476

65. L-lysine reversible transport via proton symport
   H+ [extracellular] + L-lysine [extracellular] <=> H+ [cytoplasm] + L-lysine [cytoplasm]
   Genes: ERR2221311.contigs.RAST.CDS.1500

66. L-Lactate Reversible Transport via Proton Symport
   H+ [extracellular] + L-lactate [extracellular] <=> H+ [cytoplasm] + L-lactate [cytoplasm]

67. na1[c]/malate symporter
   L-malate [extracellular] + Sodium [extracellular] <=> L-malate [cytoplasm] + Sodium [cytoplasm]
   Genes: ERR2221311.contigs.RAST.CDS.1887

68. L-malate reversible transport via proton symport
   H+ [extracellular] + L-malate [extracellular] <=> H+ [cytoplasm] + L-malate [cytoplasm]
   Genes: ERR2221311.contigs.RAST.CDS.1887

69. maltose transport via PEP:Pyr PTS
   Maltose [extracellular] + Phosphoenolpyruvate [cytoplasm] => Maltose 6-phosphate [cytoplasm] + Pyruvate [cytoplasm]
   Genes: unknown genes and (ERR2221311.contigs.RAST.CDS.1386 or ERR2221311.contigs.RAST.CDS.1227)

70. mannotriose transport via ABC transporter
   ATP [cytoplasm] + H2O [cytoplasm] + mannotriose (beta-1,4) [extracellular] => ADP [cytoplasm] + H+ [cytoplasm] + mannotriose (beta-1,4) [cytoplasm] + phosphate [cytoplasm]

71. D-mannose transport via PEP:Pyr PTS
   D-Mannose [extracellular] + Phosphoenolpyruvate [cytoplasm] => D-Mannose 6-phosphate [cytoplasm] + Pyruvate [cytoplasm]
   Genes: unknown gene and (ERR2221311.contigs.RAST.CDS.1386 or ERR2221311.contigs.RAST.CDS.1227) and unknown genes

72. L-methionyl-L-alanine transport via ABC system
   ATP [cytoplasm] + H2O [cytoplasm] + L-methionyl-L-alanine [extracellular] => ADP [cytoplasm] + H+ [cytoplasm] + L-methionyl-L-alanine [cytoplasm] + phosphate [cytoplasm]
   Genes: ERR2221311.contigs.RAST.CDS.1918 or ERR2221311.contigs.RAST.CDS.1920 or ERR2221311.contigs.RAST.CDS.1919 or ERR2221311.contigs.RAST.CDS.1922

73. D-methionine transport via ABC system
   ATP [cytoplasm] + H2O [cytoplasm] + D-Methionine [extracellular] => ADP [cytoplasm] + H+ [cytoplasm] + D-Methionine [cytoplasm] + phosphate [cytoplasm]
   Genes: ERR2221311.contigs.RAST.CDS.1366 and unknown gene and ERR2221311.contigs.RAST.CDS.1367

74. L-methionine S-oxide transport via ABC system
   ATP [cytoplasm] + H2O [cytoplasm] + L-Methionine Sulfoxide [extracellular] => ADP [cytoplasm] + H+ [cytoplasm] + L-Methionine Sulfoxide [cytoplasm] + phosphate [cytoplasm]
   Genes: ERR2221311.contigs.RAST.CDS.1366 and ERR2221311.contigs.RAST.CDS.1367 and unknown gene

75. L-methionine R-oxide transport via ABC system
   ATP [cytoplasm] + H2O [cytoplasm] + L-methionine-R-sulfoxide [extracellular] => ADP [cytoplasm] + H+ [cytoplasm] + L-methionine-R-sulfoxide [cytoplasm] + phosphate [cytoplasm]
   Genes: unknown gene and ERR2221311.contigs.RAST.CDS.1367 and ERR2221311.contigs.RAST.CDS.1366

76. L-methionine transport via ABC system
   ATP [cytoplasm] + H2O [cytoplasm] + L-methionine [extracellular] => ADP [cytoplasm] + H+ [cytoplasm] + L-methionine [cytoplasm] + phosphate [cytoplasm]
   Genes: ERR2221311.contigs.RAST.CDS.1366 and unknown gene and ERR2221311.contigs.RAST.CDS.1367

77. Menaquinone secretion (menaquinone 7)
   Menaquinone 7 [extracellular] => Menaquinone 7 [cytoplasm]

78. mannitol transport via PEP:Pyr PTS
   D-Mannitol [extracellular] + Phosphoenolpyruvate [cytoplasm] => D-Mannitol 1-phosphate [cytoplasm] + Pyruvate [cytoplasm]
   Genes: unknown genes and (ERR2221311.contigs.RAST.CDS.1227 or ERR2221311.contigs.RAST.CDS.1386)

79. manganese transport in via proton symport
   H+ [extracellular] + Mn2+ [extracellular] => H+ [cytoplasm] + Mn2+ [cytoplasm]
   Genes: ERR2221311.contigs.RAST.CDS.811 or ERR2221311.contigs.RAST.CDS.1752

80. Nicotinic acid transport by proton symport reversible
   H+ [cytoplasm] + Nicotinate [cytoplasm] <=> H+ [extracellular] + Nicotinate [extracellular]

81. sodium transport out via proton antiport
   H+ [extracellular] + Sodium [cytoplasm] => H+ [cytoplasm] + Sodium [extracellular]
   Genes: ERR2221311.contigs.RAST.CDS.729 or ERR2221311.contigs.RAST.CDS.1843 or ((ERR2221311.contigs.RAST.CDS.1843 or ERR2221311.contigs.RAST.CDS.729) and ERR2221311.contigs.RAST.CDS.1942)

82. Transport of Ammonium ion, EC 3.2.1.18
   Ammonium [extracellular] <=> Ammonium [cytoplasm]

83. O2 transport in via diffusion
   O2 [extracellular] => O2 [cytoplasm]

84. Lead (Pb+2) ABC transporter
   ATP [cytoplasm] + H2O [cytoplasm] + Lead [cytoplasm] => ADP [cytoplasm] + H+ [cytoplasm] + Lead [extracellular] + phosphate [cytoplasm]
   Genes: ERR2221311.contigs.RAST.CDS.698 or ERR2221311.contigs.RAST.CDS.1932 or ERR2221311.contigs.RAST.CDS.377 or ERR2221311.contigs.RAST.CDS.178 or ERR2221311.contigs.RAST.CDS.1481 or ERR2221311.contigs.RAST.CDS.177

85. L-phenylalanine reversible transport via proton symport
   H+ [extracellular] + L-phenylalanine [extracellular] <=> H+ [cytoplasm] + L-phenylalanine [cytoplasm]

86. phosphate transport via ABC system, EC 3.6.3.27
   ATP [cytoplasm] + H2O [cytoplasm] + phosphate [extracellular] => ADP [cytoplasm] + H+ [cytoplasm] + 2 phosphate [cytoplasm]
   Genes: ERR2221311.contigs.RAST.CDS.1742 and ERR2221311.contigs.RAST.CDS.1741 and ERR2221311.contigs.RAST.CDS.1743 and (ERR2221311.contigs.RAST.CDS.1740 or ERR2221311.contigs.RAST.CDS.159)

87. Pantothenate sodium symporter
   Sodium [extracellular] + (R)-Pantothenate [extracellular] => Sodium [cytoplasm] + (R)-Pantothenate [cytoplasm]

88. L-proline transport via ABC system
   ATP [cytoplasm] + H2O [cytoplasm] + L-proline [extracellular] => ADP [cytoplasm] + H+ [cytoplasm] + phosphate [cytoplasm] + L-proline [cytoplasm]
   Genes: ERR2221311.contigs.RAST.CDS.1855 or ERR2221311.contigs.RAST.CDS.1856

89. Putrescine-ABC transport, EC 3.6.3.31
   ATP [cytoplasm] + H2O [cytoplasm] + Putrescine [extracellular] => ADP [cytoplasm] + H+ [cytoplasm] + phosphate [cytoplasm] + Putrescine [cytoplasm]
   Genes: ERR2221311.contigs.RAST.CDS.1438 and unknown genes and ERR2221311.contigs.RAST.CDS.1439 and ERR2221311.contigs.RAST.CDS.1441 and unknown gene and ERR2221311.contigs.RAST.CDS.1440

90. Ubiquinone-8 uptake via ABC transporter
   ATP [cytoplasm] + H2O [cytoplasm] + Ubiquinone-8 [extracellular] => ADP [cytoplasm] + H+ [cytoplasm] + phosphate [cytoplasm] + Ubiquinone-8 [cytoplasm]

91. riboflavin transport in via proton symport reversible
   H+ [extracellular] + Riboflavin [extracellular] <=> H+ [cytoplasm] + Riboflavin [cytoplasm]
   Genes: ERR2221311.contigs.RAST.CDS.149

92. salicin transport via PEP:Pyr PTS
   Phosphoenolpyruvate [cytoplasm] + Salicin [extracellular] => Pyruvate [cytoplasm] + Salicin 6-phosphate [cytoplasm]
   Genes: unknown genes and (ERR2221311.contigs.RAST.CDS.1386 or ERR2221311.contigs.RAST.CDS.1227) and unknown gene

93. D sorbitol transport via PEPPyr PTS
   Phosphoenolpyruvate [cytoplasm] + D-glucitol [extracellular] => Pyruvate [cytoplasm] + D-Sorbitol 6-phosphate [cytoplasm]
   Genes: unknown genes and (ERR2221311.contigs.RAST.CDS.1386 or ERR2221311.contigs.RAST.CDS.1227) and unknown genes

94. L-serine reversible transport via proton symport
   H+ [extracellular] + L-serine [extracellular] <=> H+ [cytoplasm] + L-serine [cytoplasm]
   Genes: ERR2221311.contigs.RAST.CDS.498 or ERR2221311.contigs.RAST.CDS.538

95. Siroheme transport via ABC system
   ATP [cytoplasm] + H2O [cytoplasm] + Siroheme [extracellular] => ADP [cytoplasm] + H+ [cytoplasm] + phosphate [cytoplasm] + Siroheme [cytoplasm]

96. sulfate transport in via proton symport
   H+ [extracellular] + sulfate [extracellular] <=> H+ [cytoplasm] + sulfate [cytoplasm]

97. spermidine transport via ABC system, EC 3.6.3.31
   ATP [cytoplasm] + H2O [cytoplasm] + Spermidine [extracellular] => ADP [cytoplasm] + H+ [cytoplasm] + phosphate [cytoplasm] + Spermidine [cytoplasm]
   Genes: ERR2221311.contigs.RAST.CDS.1440 and ERR2221311.contigs.RAST.CDS.1441 and ERR2221311.contigs.RAST.CDS.1439 and unknown genes and ERR2221311.contigs.RAST.CDS.1438 and unknown gene

98. stachyose transport via ABC system (import)
   ATP [cytoplasm] + H2O [cytoplasm] + Stachyose [extracellular] => ADP [cytoplasm] + H+ [cytoplasm] + phosphate [cytoplasm] + Stachyose [cytoplasm]

99. succinate transport via proton symport
   H+ [extracellular] + Succinate [extracellular] <=> H+ [cytoplasm] + Succinate [cytoplasm]

100. sucrose transport via PEP:Pyr PTS, EC 2.7.1.69
   Phosphoenolpyruvate [cytoplasm] + Sucrose [extracellular] => Pyruvate [cytoplasm] + Sucrose 6-phosphate [cytoplasm]
   Genes: unknown genes and (ERR2221311.contigs.RAST.CDS.1386 or ERR2221311.contigs.RAST.CDS.1227) and unknown gene

101. thiamine transport via ABC system
   ATP [cytoplasm] + H2O [cytoplasm] + Thiamin [extracellular] => ADP [cytoplasm] + H+ [cytoplasm] + phosphate [cytoplasm] + Thiamin [cytoplasm]
   Genes: ERR2221311.contigs.RAST.CDS.1841 and unknown gene and ERR2221311.contigs.RAST.CDS.1840

102. trehalose transport via PEP:Pyr PTS, EC 2.7.1.69
   Phosphoenolpyruvate [cytoplasm] + Trehalose [extracellular] => Pyruvate [cytoplasm] + alpha,alpha-Trehalose 6-phosphate [cytoplasm]
   Genes: (ERR2221311.contigs.RAST.CDS.1386 or ERR2221311.contigs.RAST.CDS.1227) and unknown genes

103. L-tryptophan reversible transport via proton symport
   H+ [extracellular] + L-tryptophan [extracellular] <=> H+ [cytoplasm] + L-tryptophan [cytoplasm]

104. L-tyrosine reversible transport via proton symport
   H+ [extracellular] + L-tyrosine [extracellular] <=> H+ [cytoplasm] + L-tyrosine [cytoplasm]

105. uracil transport in via proton symport
   H+ [extracellular] + uracil [extracellular] => H+ [cytoplasm] + uracil [cytoplasm]
   Genes: ERR2221311.contigs.RAST.CDS.1383

106. L-valine reversible transport via proton symport
   H+ [extracellular] + L-valine [extracellular] <=> H+ [cytoplasm] + L-valine [cytoplasm]
   Genes: ERR2221311.contigs.RAST.CDS.246 or ERR2221311.contigs.RAST.CDS.1692 or ERR2221311.contigs.RAST.CDS.476

107. xanthine transport in via proton symport
   H+ [extracellular] + Xanthine [extracellular] <=> H+ [cytoplasm] + Xanthine [cytoplasm]
   Genes: ERR2221311.contigs.RAST.CDS.1816 or ERR2221311.contigs.RAST.CDS.1515

108. Major Facilitator (Mfs) Tcdb:2.A.18.6.3
   L-glutamate [extracellular] + Sodium [extracellular] => L-glutamate [cytoplasm] + Sodium [cytoplasm]
   Genes: ERR2221311.contigs.RAST.CDS.1801

109. Major Facilitator(MFS) TCDB:2.A.1.14.6
   Chloride [extracellular] <=> Chloride [cytoplasm]

110. Copper transport via ABC system, EC 3.6.3.4
   ATP [cytoplasm] + Cu2+ [extracellular] + H2O [cytoplasm] => ADP [cytoplasm] + Cu2+ [cytoplasm] + H+ [cytoplasm] + phosphate [cytoplasm]
   Genes: ERR2221311.contigs.RAST.CDS.177 or ERR2221311.contigs.RAST.CDS.178 or ERR2221311.contigs.RAST.CDS.1481 or ERR2221311.contigs.RAST.CDS.377 or ERR2221311.contigs.RAST.CDS.698 or ERR2221311.contigs.RAST.CDS.1932

111. Copper export via ATPase, EC 3.6.3, 3.6.3.4
   ATP [cytoplasm] + Cu2+ [cytoplasm] + H2O [cytoplasm] => ADP [cytoplasm] + Cu2+ [extracellular] + H+ [cytoplasm] + phosphate [cytoplasm]
   Genes: ERR2221311.contigs.RAST.CDS.698 or ERR2221311.contigs.RAST.CDS.1932 or ERR2221311.contigs.RAST.CDS.377 or ERR2221311.contigs.RAST.CDS.178 or ERR2221311.contigs.RAST.CDS.1481 or ERR2221311.contigs.RAST.CDS.177

112. magnesium transport via ABC system, EC 3.6.3.2
   ATP [cytoplasm] + H2O [cytoplasm] + magnesium [extracellular] => ADP [cytoplasm] + H+ [cytoplasm] + magnesium [cytoplasm] + phosphate [cytoplasm]

113. magnesium transport in/out via permease (no H+)
   magnesium [cytoplasm] <=> magnesium [extracellular]
   Genes: ERR2221311.contigs.RAST.CDS.1814

Subsystem: Transport, extracellular